AGORA2 Salmonella enterica subsp enterica serovar Montevideo str 609460: Alanine and aspartate metabolism
Organism: Salmonella enterica subsp enterica serovar Montevideo str 609460
12 reactions and 20 genes.

- L-alanine <-> D-alanine in the cytosol. Alanine Racemase (EC 5.1.1.1), encoded by 859198.4.1358.peg or 859198.4.3796.peg.
- 2 D-alanine + ATP -> ADP + D-Alanyl-D-alanine + H+ + phosphate in the cytosol. D-alanine--D-alanine ligase (EC 6.3.2.4), no gene assigned.
- D-alanine + FAD + H2O -> FADH2 + Ammonium + Pyruvate in the cytosol. D-Amino acid dehydrogenase (EC 1.4.99.1), encoded by WP_001266935.1 or SEEM460_RS30100.
- N-acetyl-L-aspartate(2-) + H2O -> Acetate + L-aspartate in the cytosol. N-Acetyl-L-Aspartate Amidohydrolase (EC 3.5.1.15), encoded by WP_071585786.1 or SEEM460_RS31185.
- L-aspartate + ATP + L-citrulline -> AMP + N(omega)-(L-Arginino)succinate + H+ + Diphosphate in the cytosol. Argininosuccinate Synthase (EC 6.3.4.5), encoded by 859198.4.856_23.peg.
- N(omega)-(L-Arginino)succinate <-> L-arginine + Fumarate in the cytosol. Argininosuccinate Lyase (EC 4.3.2.1), encoded by 859198.4.1506_25.peg or 859198.4.4608_26.peg.
- L-aspartate + ATP + L-glutamine + H2O -> AMP + L-asparagine + L-glutamate + H+ + Diphosphate in the cytosol. Asparagine Synthase (Glutamine-Hydrolysing) (EC 6.3.5.4), encoded by 859198.4.2940_11.peg.
- L-aspartate + ATP + Ammonium <-> ADP + L-asparagine + H+ + phosphate in the cytosol. L Aspartate ammonia ligase ADP forming, encoded by WP_000442833.1 or SEEM460_RS36045.
- L-asparagine + H2O -> L-aspartate + Ammonium in the cytosol. L-Asparagine Amidohydrolase / Cyanoamino Acid Metabolism / Nitrogen Metabolism Ec:3.5.1.1 Ec:3.5.1.38, encoded by 859198.4.2661_15.peg or 859198.4.3917_15.peg.
- L-aspartate + ATP + Ammonium -> AMP + L-asparagine + H+ + Diphosphate in the cytosol. asparagine synthetase (EC 6.3.1.1), encoded by 859198.4.2482.peg.
- L-aspartate -> Fumarate + Ammonium in the cytosol. L-aspartase (EC 4.3.1.1), encoded by SEEM460_RS41125 or WP_000069440.1.
- 2-Oxoglutarate + L-aspartate <-> L-glutamate + Oxaloacetate in the cytosol. Aspartate Transaminase (EC 2.6.1.1), encoded by 859198.4.2391.peg or 859198.4.2747.peg or 859198.4.816.peg.

Genes: 859198.4.1358.peg, 859198.4.3796.peg, 859198.4.1506_25.peg, 859198.4.4608_26.peg, 859198.4.856_23.peg, 859198.4.2940_11.peg, 859198.4.2482.peg, WP_000442833.1, SEEM460_RS36045, SEEM460_RS41125, WP_000069440.1, 859198.4.2391.peg, 859198.4.2747.peg, 859198.4.816.peg, WP_001266935.1, SEEM460_RS30100, WP_071585786.1, SEEM460_RS31185, 859198.4.2661_15.peg, 859198.4.3917_15.peg